Pathway: Carbon metabolism - Tabrizicola piscis
KEGG pathway taw01200
Organism: Tabrizicola piscis (Prokaryotes > Bacteria > Alphaproteobacteria > Tabrizicola)
The steps and any description are KEGG's general ones. This genome's genes are matched to them by orthology.
Class: Pathway map

Carbon metabolism is the most basic aspect of life. This map presents an overall view of central carbon metabolism, where the number of carbons is shown for each compound denoted by a circle, excluding a cofactor (CoA, CoM, THF, or THMPT) that is replaced by an asterisk. The map contains carbon utilization pathways of glycolysis (map00010), pentose phosphate pathway (map00030), and citrate cycle (map00020), and six known carbon fixation pathways (map00710 and map00720) as well as some pathways of methane metabolism (map00680). The six carbon fixation pathways are: (1) reductive pentose phosphate cycle (Calvin cycle) in plants and cyanobacteria that perform oxygenic photosynthesis, (2) reductive citrate cycle in photosynthetic green sulfur bacteria and some chemolithoautotrophs, (3) 3-hydroxypropionate bi-cycle in photosynthetic green nonsulfur bacteria, two variants of 4-hydroxybutyrate pathways in Crenarchaeota called (4) hydroxypropionate-hydroxybutyrate cycle and (5) dicarboxylate-hydroxybutyrate cycle, and (6) reductive acetyl-CoA pathway in methanogenic bacteria.

[Ethylmalonyl pathway (module M00373, complete in this genome)]
1) Acetyl-CoA <=> Acetoacetyl-CoA. 2 Acetyl-CoA <=> CoA + Acetoacetyl-CoA (R00238, EC 2.3.1.9). Catalysed by acetyl-CoA C-acetyltransferase: EI545_02950, EI545_06500, EI545_10325, EI545_13890.
2) Acetoacetyl-CoA <=> (R)-3-Hydroxybutanoyl-CoA. (R)-3-Hydroxybutanoyl-CoA + NADP+ <=> Acetoacetyl-CoA + NADPH + H+ (R01977, EC 1.1.1.36). Catalysed by acetoacetyl-CoA reductase: phbB (EI545_10330).
3) (R)-3-Hydroxybutanoyl-CoA <=> Crotonoyl-CoA. (R)-3-Hydroxybutanoyl-CoA <=> Crotonoyl-CoA + H2O (R03027, EC 4.2.1.55). Catalysed by 3-hydroxybutyryl-CoA dehydratase: EI545_13325.
4) Crotonoyl-CoA => (2S)-Ethylmalonyl-CoA. (2S)-Ethylmalonyl-CoA + NADP+ <=> Crotonoyl-CoA + CO2 + NADPH + H+ (R09291, EC 1.3.1.85). Catalysed by crotonyl-CoA carboxylase/reductase: ccrA (EI545_06880).
5) (2S)-Ethylmalonyl-CoA <=> (2R)-Ethylmalonyl-CoA (R09979, EC 5.1.99.1). Catalysed by methylmalonyl-CoA/ethylmalonyl-CoA epimerase: mce (EI545_15255).
6) (2R)-Ethylmalonyl-CoA <=> (2S)-Methylsuccinyl-CoA (R09292, EC 5.4.99.63). Catalysed by ethylmalonyl-CoA mutase: EI545_06890.
7) (2S)-Methylsuccinyl-CoA => 2-Methylfumaryl-CoA. (2S)-Methylsuccinyl-CoA + Electron-transferring flavoprotein <=> 2-Methylfumaryl-CoA + Reduced electron-transferring flavoprotein (R09293, EC 1.3.8.12). Catalysed by (2S)-methylsuccinyl-CoA dehydrogenase: EI545_08280.
8) 2-Methylfumaryl-CoA <=> L-erythro-3-Methylmalyl-CoA. L-erythro-3-Methylmalyl-CoA <=> 2-Methylfumaryl-CoA + H2O (R05076, EC 4.2.1.148). Catalysed by 2-methylfumaryl-CoA hydratase: EI545_06960.
9) L-erythro-3-Methylmalyl-CoA <=> Propanoyl-CoA + Glyoxylate. Propanoyl-CoA + Glyoxylate <=> L-erythro-3-Methylmalyl-CoA (R00934, EC 4.1.3.24). Catalysed by malyl-CoA/(S)-citramalyl-CoA lyase: EI545_00080, EI545_09215.
10) Glyoxylate <=> L-Malyl-CoA. L-Malyl-CoA <=> Acetyl-CoA + Glyoxylate (R00473, EC 4.1.3.24). Catalysed by malyl-CoA/(S)-citramalyl-CoA lyase: EI545_00080, EI545_09215.
11) L-Malyl-CoA => (S)-Malate. L-Malyl-CoA + H2O <=> (S)-Malate + CoA (R10612, EC 3.1.2.30). Catalysed by (3S)-malyl-CoA thioesterase: EI545_06975.
12) From the product of step 9: Propanoyl-CoA => (S)-Methylmalonyl-CoA. ATP + Propanoyl-CoA + HCO3- <=> ADP + Orthophosphate + (S)-Methylmalonyl-CoA (R01859, EC 6.4.1.3). Catalysed by propionyl-CoA carboxylase alpha subunit: EI545_06395; propionyl-CoA carboxylase beta subunit: EI545_06415.
13) (S)-Methylmalonyl-CoA => (R)-Methylmalonyl-CoA. (R)-Methylmalonyl-CoA <=> (S)-Methylmalonyl-CoA (R02765, EC 5.1.99.1). Catalysed by methylmalonyl-CoA/ethylmalonyl-CoA epimerase: mce.
14) (R)-Methylmalonyl-CoA <=> Succinyl-CoA (R00833, EC 5.4.99.2). Catalysed by methylmalonyl-CoA mutase: EI545_06385.

[Pentose phosphate pathway (Pentose phosphate cycle) (module M00004, complete in this genome)]
1) beta-D-Glucose 6-phosphate => D-Glucono-1,5-lactone 6-phosphate. beta-D-Glucose 6-phosphate + NADP+ <=> D-Glucono-1,5-lactone 6-phosphate + NADPH + H+ (R02736, EC 1.1.1.363, 1.1.1.49). Catalysed by glucose-6-phosphate 1-dehydrogenase: zwf (EI545_00460). Alternatively: beta-D-Glucose 6-phosphate + NAD+ <=> D-Glucono-1,5-lactone 6-phosphate + NADH + H+ (R10907, EC 1.1.1.363). Catalysed by glucose-6-phosphate 1-dehydrogenase: zwf.
2) D-Glucono-1,5-lactone 6-phosphate => 6-Phospho-D-gluconate. D-Glucono-1,5-lactone 6-phosphate + H2O <=> 6-Phospho-D-gluconate (R02035, EC 3.1.1.31). Catalysed by 6-phosphogluconolactonase: pgl (EI545_00455).
3) 6-Phospho-D-gluconate => D-Ribulose 5-phosphate. 6-Phospho-D-gluconate + NADP+ <=> D-Ribulose 5-phosphate + CO2 + NADPH + H+ (R01528, EC 1.1.1.44). Catalysed by 6-phosphogluconate dehydrogenase: gndA (EI545_04385). Alternatively: 6-Phospho-D-gluconate + NAD+ <=> D-Ribulose 5-phosphate + CO2 + NADH + H+ (R10221, EC 1.1.1.343). Catalysed by 6-phosphogluconate dehydrogenase: gndA.
4) D-Ribulose 5-phosphate <=> D-Xylulose 5-phosphate (R01529, EC 5.1.3.1). Catalysed by ribulose-phosphate 3-epimerase: EI545_00155.
5) From the product of step 3: D-Ribulose 5-phosphate <=> D-Ribose 5-phosphate. D-Ribose 5-phosphate <=> D-Ribulose 5-phosphate (R01056, EC 5.3.1.6). Catalysed by ribose 5-phosphate isomerase A: rpiA (EI545_17380).
6) D-Ribose 5-phosphate + D-Xylulose 5-phosphate <=> Sedoheptulose 7-phosphate + D-Glyceraldehyde 3-phosphate. Sedoheptulose 7-phosphate + D-Glyceraldehyde 3-phosphate <=> D-Ribose 5-phosphate + D-Xylulose 5-phosphate (R01641, EC 2.2.1.1). Catalysed by transketolase: EI545_09995, EI545_10000, tkt (EI545_19980).
7) Sedoheptulose 7-phosphate + D-Glyceraldehyde 3-phosphate <=> D-Erythrose 4-phosphate + D-Fructose 6-phosphate (R08575, EC 2.2.1.2). Catalysed by transaldolase: fsa (EI545_06020).
8) D-Erythrose 4-phosphate + D-Xylulose 5-phosphate <=> D-Fructose 6-phosphate + D-Glyceraldehyde 3-phosphate. D-Fructose 6-phosphate + D-Glyceraldehyde 3-phosphate <=> D-Erythrose 4-phosphate + D-Xylulose 5-phosphate (R01067, EC 2.2.1.1). Catalysed by transketolase: EI545_09995, EI545_10000, tkt.
9) D-Fructose 6-phosphate <=> alpha-D-Glucose 6-phosphate. alpha-D-Glucose 6-phosphate <=> D-Fructose 6-phosphate (R13199, EC 5.3.1.9). Catalysed by glucose-6-phosphate isomerase: EI545_00450.
10) alpha-D-Glucose 6-phosphate <=> beta-D-Glucose 6-phosphate (R02739, EC 5.3.1.9). Catalysed by glucose-6-phosphate isomerase: EI545_00450.

[Glycolysis (Embden-Meyerhof pathway), glucose => pyruvate (module M00001, complete in this genome)]
1) alpha-D-Glucose => alpha-D-Glucose 6-phosphate. ATP + alpha-D-Glucose <=> ADP + alpha-D-Glucose 6-phosphate (R01786, EC 2.7.1.2). Catalysed by glucokinase: EI545_00320.
2) alpha-D-Glucose 6-phosphate <=> D-Fructose 6-phosphate. Reaction R13199 (EI545_00450), as in step 9 of module M00004.
3) D-Fructose 6-phosphate => D-Fructose 1,6-bisphosphate. ATP + D-Fructose 6-phosphate <=> ADP + D-Fructose 1,6-bisphosphate (R00756, EC 2.7.1.11). Catalysed by 6-phosphofructokinase 2: EI545_07315.
4) D-Fructose 1,6-bisphosphate <=> Glycerone phosphate + D-Glyceraldehyde 3-phosphate (R01068, EC 4.1.2.13). Catalysed by fructose-bisphosphate aldolase, class I: EI545_19600.
5) Glycerone phosphate <=> D-Glyceraldehyde 3-phosphate. D-Glyceraldehyde 3-phosphate <=> Glycerone phosphate (R01015, EC 5.3.1.1). Catalysed by triosephosphate isomerase (TIM): EI545_01280.
6) D-Glyceraldehyde 3-phosphate <=> 3-Phospho-D-glyceroyl phosphate. D-Glyceraldehyde 3-phosphate + Orthophosphate + NAD+ <=> 3-Phospho-D-glyceroyl phosphate + NADH + H+ (R01061, EC 1.2.1.12). Catalysed by glyceraldehyde 3-phosphate dehydrogenase (phosphorylating): EI545_14150, gap (EI545_19960).
7) 3-Phospho-D-glyceroyl phosphate <=> 3-Phospho-D-glycerate. ATP + 3-Phospho-D-glycerate <=> ADP + 3-Phospho-D-glyceroyl phosphate (R01512, EC 2.7.2.3). Catalysed by phosphoglycerate kinase: EI545_19605.
8) 3-Phospho-D-glycerate <=> 2-Phospho-D-glycerate. 2-Phospho-D-glycerate <=> 3-Phospho-D-glycerate (R01518, EC 5.4.2.12). Catalysed by 2,3-bisphosphoglycerate-independent phosphoglycerate mutase: EI545_13430.
9) 2-Phospho-D-glycerate <=> Phosphoenolpyruvate. 2-Phospho-D-glycerate <=> Phosphoenolpyruvate + H2O (R00658, EC 4.2.1.11). Catalysed by enolase 1/2/3: EI545_19655.
10) Phosphoenolpyruvate => Pyruvate. ATP + Pyruvate <=> ADP + Phosphoenolpyruvate (R00200, EC 2.7.1.40). Catalysed by pyruvate kinase: pyk (EI545_09260).

[Entner-Doudoroff pathway, glucose-6P => glyceraldehyde-3P + pyruvate (module M00008, complete in this genome)]
1) beta-D-Glucose 6-phosphate => D-Glucono-1,5-lactone 6-phosphate. Reaction R02736 (zwf), as in step 1 of module M00004.
2) D-Glucono-1,5-lactone 6-phosphate => 6-Phospho-D-gluconate. Reaction R02035 (pgl), as in step 2 of module M00004.
3) 6-Phospho-D-gluconate => 2-Dehydro-3-deoxy-6-phospho-D-gluconate. 6-Phospho-D-gluconate <=> 2-Dehydro-3-deoxy-6-phospho-D-gluconate + H2O (R02036, EC 4.2.1.12). Catalysed by phosphogluconate dehydratase: EI545_01000.
4) 2-Dehydro-3-deoxy-6-phospho-D-gluconate <=> D-Glyceraldehyde 3-phosphate + Pyruvate (R05605, EC 4.1.2.14). Catalysed by 2-dehydro-3-deoxyphosphogluconate aldolase / (4S)-4-hydroxy-2-oxoglutarate aldolase: eda (EI545_01005).

[Glycine cleavage system (module M00621, complete in this genome)]
1) Glycine + Lipoylprotein <=> [Protein]-S8-aminomethyldihydrolipoyllysine + CO2 (R03425, EC 1.4.4.2). Catalysed by glycine cleavage system P protein (glycine dehydrogenase): gcvP (EI545_07280).
2) [Protein]-S8-aminomethyldihydrolipoyllysine + Tetrahydrofolate <=> Dihydrolipoylprotein + 5,10-Methylenetetrahydrofolate + Ammonia (R04125, EC 2.1.2.10). Catalysed by glycine cleavage system T protein (aminomethyltransferase): gcvT (EI545_07290), EI545_08455, EI545_08485, EI545_16120.
3) Dihydrolipoylprotein => Lipoylprotein. Dihydrolipoylprotein + NAD+ <=> Lipoylprotein + NADH + H+ (R03815, EC 1.8.1.4). Catalysed by dihydrolipoyl dehydrogenase: lpdA (EI545_07055), lpdA (EI545_19910).
4) From the substrate of step 2: Glycine + Tetrahydrofolate => Ammonia + 5,10-Methylenetetrahydrofolate. Glycine + Tetrahydrofolate + NAD+ <=> 5,10-Methylenetetrahydrofolate + Ammonia + CO2 + NADH + H+ (R01221, EC 1.4.1.27). Catalysed by glycine cleavage system P protein (glycine dehydrogenase): gcvP; dihydrolipoyl dehydrogenase: lpdA; glycine cleavage system T protein (aminomethyltransferase): gcvT, EI545_08455, EI545_08485, EI545_16120; glycine cleavage system H protein: gcvH (EI545_07285).

[Serine biosynthesis, glycerate-3P => serine (module M00020, complete in this genome)]
1) 3-Phospho-D-glycerate => 3-Phosphonooxypyruvate. 3-Phospho-D-glycerate + NAD+ <=> 3-Phosphonooxypyruvate + NADH + H+ (R01513, EC 1.1.1.95). Catalysed by D-3-phosphoglycerate dehydrogenase / 2-oxoglutarate reductase: EI545_02975, EI545_04540.
2) 3-Phosphonooxypyruvate => O-Phospho-L-serine. O-Phospho-L-serine + 2-Oxoglutarate <=> 3-Phosphonooxypyruvate + L-Glutamate (R04173, EC 2.6.1.52). Catalysed by phosphoserine aminotransferase: EI545_02980.
3) O-Phospho-L-serine => L-Serine. O-Phospho-L-serine + H2O <=> L-Serine + Orthophosphate (R00582, EC 3.1.3.3). Catalysed by phosphoserine phosphatase: serB (EI545_02985).

[Citrate cycle, first carbon oxidation, oxaloacetate => 2-oxoglutarate (module M00010, complete in this genome)]
1) Oxaloacetate + Acetyl-CoA <=> Citrate. Citrate + CoA <=> Acetyl-CoA + H2O + Oxaloacetate (R00351, EC 2.3.3.1). Catalysed by citrate synthase: EI545_18425.
2) Citrate => Isocitrate. Citrate <=> cis-Aconitate + H2O (R01325, EC 4.2.1.3). Catalysed by aconitate hydratase A / 2-methylisocitrate dehydratase: acnA (EI545_18100). Then: Isocitrate <=> cis-Aconitate + H2O (R01900, EC 4.2.1.3). Catalysed by aconitate hydratase A / 2-methylisocitrate dehydratase: acnA. Alternatively: Citrate <=> Isocitrate (R01324, EC 4.2.1.3). Catalysed by aconitate hydratase A / 2-methylisocitrate dehydratase: acnA.
3) Isocitrate => 2-Oxoglutarate. Isocitrate + NADP+ <=> Oxalosuccinate + NADPH + H+ (R01899, EC 1.1.1.42). Catalysed by isocitrate dehydrogenase: EI545_01665, EI545_11255. Then: Oxalosuccinate <=> 2-Oxoglutarate + CO2 (R00268, EC 1.1.1.42). Catalysed by isocitrate dehydrogenase: EI545_01665, EI545_11255. Alternatively: Isocitrate + NADP+ <=> 2-Oxoglutarate + CO2 + NADPH + H+ (R00267, EC 1.1.1.42). Catalysed by isocitrate dehydrogenase: EI545_01665, EI545_11255.

[Cysteine biosynthesis, serine => cysteine (module M00021, complete in this genome)]
1) L-Serine => O-Acetyl-L-serine. L-Serine + Acetyl-CoA <=> O-Acetyl-L-serine + CoA (R00586, EC 2.3.1.30). Catalysed by serine O-acetyltransferase: EI545_17715, cysE (EI545_19560).
2) O-Acetyl-L-serine + Hydrogen sulfide => L-Cysteine. O-Acetyl-L-serine + Hydrogen sulfide <=> L-Cysteine + Acetate (R00897, EC 2.5.1.47). Catalysed by cysteine synthase: EI545_06260, EI545_17495.

[CAM (Crassulacean acid metabolism), light (module M00169, complete in this genome)]
1) (S)-Malate <=> Pyruvate + CO2. (S)-Malate + NADP+ <=> Pyruvate + CO2 + NADPH + H+ (R00216, EC 1.1.1.40). Catalysed by malate dehydrogenase (oxaloacetate-decarboxylating)(NADP+): EI545_07150.
2) Pyruvate => Phosphoenolpyruvate. ATP + Pyruvate + Orthophosphate <=> AMP + Phosphoenolpyruvate + Diphosphate (R00206, EC 2.7.9.1). Catalysed by pyruvate, orthophosphate dikinase: EI545_02560.

[Reductive pentose phosphate cycle (Calvin cycle) (module M00165, partly present)]
1) CO2 + D-Ribulose 1,5-bisphosphate => 3-Phospho-D-glycerate. Reaction R00024. No gene is listed for this step.
2) 3-Phospho-D-glycerate <=> 3-Phospho-D-glyceroyl phosphate. Reaction R01512 (EI545_19605), as in step 7 of module M00001.
3) 3-Phospho-D-glyceroyl phosphate <=> D-Glyceraldehyde 3-phosphate. Reaction R01061 (EI545_14150, gap), as in step 6 of module M00001.
4) D-Glyceraldehyde 3-phosphate <=> Glycerone phosphate. Reaction R01015 (EI545_01280), as in step 5 of module M00001.
5) D-Glyceraldehyde 3-phosphate + Glycerone phosphate <=> D-Fructose 1,6-bisphosphate. Reaction R01068 (EI545_19600), as in step 4 of module M00001.
6) D-Fructose 1,6-bisphosphate => D-Fructose 6-phosphate. D-Fructose 1,6-bisphosphate + H2O <=> D-Fructose 6-phosphate + Orthophosphate (R00762, EC 3.1.3.11). Catalysed by fructose-1,6-bisphosphatase II / sedoheptulose-1,7-bisphosphatase: glpX (EI545_05685).
7) D-Fructose 6-phosphate + D-Glyceraldehyde 3-phosphate <=> D-Erythrose 4-phosphate + D-Xylulose 5-phosphate. Reaction R01067 (EI545_09995, EI545_10000, tkt), as in step 8 of module M00004.
8) D-Erythrose 4-phosphate + Glycerone phosphate => Sedoheptulose 1,7-bisphosphate. Sedoheptulose 1,7-bisphosphate <=> Glycerone phosphate + D-Erythrose 4-phosphate (R01829, EC 4.1.2.13). Catalysed by fructose-bisphosphate aldolase, class I: EI545_19600.
9) From the product of step 7: D-Erythrose 4-phosphate + D-Fructose 6-phosphate <=> Sedoheptulose 7-phosphate + D-Glyceraldehyde 3-phosphate. Reaction R08575 (fsa), as in step 7 of module M00004.
10) From the product of step 8: Sedoheptulose 1,7-bisphosphate => Sedoheptulose 7-phosphate. Sedoheptulose 1,7-bisphosphate + H2O <=> Sedoheptulose 7-phosphate + Orthophosphate (R01845, EC 3.1.3.11, 3.1.3.37). Catalysed by fructose-1,6-bisphosphatase II / sedoheptulose-1,7-bisphosphatase: glpX.
11) Sedoheptulose 7-phosphate + D-Glyceraldehyde 3-phosphate <=> D-Ribose 5-phosphate + D-Xylulose 5-phosphate. Reaction R01641 (EI545_09995, EI545_10000, tkt), as in step 6 of module M00004.
12) D-Ribose 5-phosphate <=> D-Ribulose 5-phosphate. Reaction R01056 (rpiA), as in step 5 of module M00004.
13) From the product of step 11: D-Xylulose 5-phosphate <=> D-Ribulose 5-phosphate. Reaction R01529 (EI545_00155), as in step 4 of module M00004.
14) D-Ribulose 5-phosphate => D-Ribulose 1,5-bisphosphate. Reaction R01523. No gene is listed for this step.

[3-Hydroxypropionate bi-cycle (module M00376, partly present)]
1) Acetyl-CoA => Malonyl-CoA. ATP + Acetyl-CoA + HCO3- <=> ADP + Orthophosphate + Malonyl-CoA (R00742, EC 6.4.1.2). Catalysed by acetyl-CoA carboxylase, biotin carboxylase subunit: accC (EI545_00705); acetyl-CoA carboxylase carboxyl transferase subunit alpha: EI545_09200; acetyl-CoA carboxylase carboxyl transferase subunit beta: EI545_08790; acetyl-CoA carboxylase biotin carboxyl carrier protein: accB (EI545_00700).
2) Malonyl-CoA => 3-Oxopropanoate. Reaction R00740. No gene is listed for this step.
3) 3-Oxopropanoate => 3-Hydroxypropanoate. Reaction R09289. No gene is listed for this step.
4) 3-Hydroxypropanoate => 3-Hydroxypropionyl-CoA. Reaction R09286. No gene is listed for this step.
5) 3-Hydroxypropionyl-CoA => Propenoyl-CoA. 3-Hydroxypropionyl-CoA <=> Propenoyl-CoA + H2O (R03045, EC 4.2.1.17). Catalysed by 3-hydroxyacyl-CoA dehydrogenase / enoyl-CoA hydratase / 3-hydroxybutyryl-CoA epimerase: EI545_13915.
6) Propenoyl-CoA => Propanoyl-CoA. Reaction R00919. No gene is listed for this step.
7) Propanoyl-CoA => (S)-Methylmalonyl-CoA. Reaction R01859 (EI545_06395, EI545_06415), as in step 12 of module M00373.
8) (S)-Methylmalonyl-CoA => (R)-Methylmalonyl-CoA. Reaction R02765 (mce), as in step 13 of module M00373.
9) (R)-Methylmalonyl-CoA => Succinyl-CoA. Reaction R00833 (EI545_06385), as in step 14 of module M00373.
10) Succinyl-CoA <=> Succinate. Reaction R00406. No gene is listed for this step.
11) Succinate <=> Fumarate. Quinone + Succinate <=> Hydroquinone + Fumarate (R02164, EC 1.3.5.1). Catalysed by succinate dehydrogenase flavoprotein subunit: EI545_06945; succinate dehydrogenase iron-sulfur subunit: EI545_06925; succinate dehydrogenase cytochrome b subunit: sdhC (EI545_06955); succinate dehydrogenase membrane anchor subunit: EI545_06950.
12) Fumarate <=> (S)-Malate. (S)-Malate <=> Fumarate + H2O (R01082, EC 4.2.1.2). Catalysed by fumarate hydratase, class II: fumC (EI545_17060).
13) (S)-Malate <=> L-Malyl-CoA. Reaction R00406. No gene is listed for this step.
14) L-Malyl-CoA <=> Acetyl-CoA + Glyoxylate. Reaction R00473 (EI545_00080, EI545_09215), as in step 10 of module M00373.
15) From the product of step 6: Propanoyl-CoA <=> L-erythro-3-Methylmalyl-CoA. Reaction R00934 (EI545_00080, EI545_09215), as in step 9 of module M00373.
16) L-erythro-3-Methylmalyl-CoA <=> 2-Methylfumaryl-CoA. Reaction R05076 (EI545_06960), as in step 8 of module M00373.
17) 2-Methylfumaryl-CoA => 3-Methylfumaryl-CoA. Reaction R09283. No gene is listed for this step.
18) 3-Methylfumaryl-CoA => (3S)-Citramalyl-CoA. Reaction R09282. No gene is listed for this step.
19) (3S)-Citramalyl-CoA <=> Acetyl-CoA + Pyruvate (R00237, EC 4.1.3.25). Catalysed by malyl-CoA/(S)-citramalyl-CoA lyase: EI545_00080, EI545_09215.

[Formaldehyde assimilation, serine pathway (module M00346, partly present)]
1) Glycine => L-Serine. 5,10-Methylenetetrahydrofolate + Glycine + H2O <=> Tetrahydrofolate + L-Serine (R00945, EC 2.1.2.1). Catalysed by glycine hydroxymethyltransferase: EI545_06910, EI545_07175.
2) L-Serine => Hydroxypyruvate. L-Serine + Glyoxylate <=> Hydroxypyruvate + Glycine (R00588, EC 2.6.1.45). Catalysed by alanine-glyoxylate transaminase / serine-glyoxylate transaminase / serine-pyruvate transaminase: EI545_00075, EI545_14940, EI545_19035.
3) Hydroxypyruvate => D-Glycerate. Reaction R01388. No gene is listed for this step.
4) D-Glycerate => 2-Phospho-D-glycerate. D-Glycerate + ATP <=> 2-Phospho-D-glycerate + ADP (R08572, EC 2.7.1.165). Catalysed by glycerate 2-kinase: EI545_17545.
5) 2-Phospho-D-glycerate <=> Phosphoenolpyruvate. Reaction R00658 (EI545_19655), as in step 9 of module M00001.
6) Phosphoenolpyruvate => Oxaloacetate. Reaction R00345. No gene is listed for this step.
7) Oxaloacetate <=> (S)-Malate. (S)-Malate + NAD+ <=> Oxaloacetate + NADH + H+ (R00342, EC 1.1.1.37). Catalysed by malate dehydrogenase: mdh (EI545_06990).
8) (S)-Malate => L-Malyl-CoA. ATP + (S)-Malate + CoA <=> ADP + Orthophosphate + L-Malyl-CoA (R01256, EC 6.2.1.9). Catalysed by malate-CoA ligase subunit alpha: sucD (EI545_00090); malate-CoA ligase subunit beta: EI545_00085.
9) L-Malyl-CoA <=> Glyoxylate. Reaction R00473 (EI545_00080, EI545_09215), as in step 10 of module M00373.
10) Glyoxylate => Glycine. Reaction R00588 (EI545_00075, EI545_14940, EI545_19035), as in step 2 of module M00346.

[Photorespiration (module M00532, partly present)]
1) D-Ribulose 1,5-bisphosphate => 2-Phosphoglycolate + 3-Phospho-D-glycerate. Reaction R03140. No gene is listed for this step.
2) 2-Phosphoglycolate => Glycolate. Reaction R01334. No gene is listed for this step.
3) Glycolate + Oxygen => Glyoxylate + Hydrogen peroxide. Reaction R00475. No gene is listed for this step.
4) Hydrogen peroxide => Oxygen. 2 Hydrogen peroxide <=> Oxygen + 2 H2O (R00009, EC 1.11.1.6). Catalysed by catalase: EI545_04180.
5) From the product of step 3: Glyoxylate + L-Glutamate => 2-Oxoglutarate + Glycine. Glycine + 2-Oxoglutarate <=> Glyoxylate + L-Glutamate (R00372, EC 2.6.1.44). Catalysed by alanine-glyoxylate transaminase / serine-glyoxylate transaminase / serine-pyruvate transaminase: EI545_00075, EI545_14940, EI545_19035.
- Alternative to step 5: Glyoxylate => Glycine. L-Alanine + Glyoxylate <=> Pyruvate + Glycine (R00369, EC 2.6.1.44). Catalysed by alanine-glyoxylate transaminase / serine-glyoxylate transaminase / serine-pyruvate transaminase: EI545_00075, EI545_14940, EI545_19035.
6) Glycine => L-Serine. Reaction R00945 (EI545_06910, EI545_07175), as in step 1 of module M00346.
7) L-Serine + Glyoxylate => Hydroxypyruvate + Glycine. Reaction R00588 (EI545_00075, EI545_14940, EI545_19035), as in step 2 of module M00346.
8) Hydroxypyruvate => D-Glycerate. Reaction R01388 or R01392. No gene is listed for this step.
9) D-Glycerate => 3-Phospho-D-glycerate. Reaction R01514. No gene is listed for this step.
10) From the product of step 7: Glycine => Ammonia. Reaction R01221 (gcvP, lpdA, gcvT, EI545_08455, EI545_08485, EI545_16120, gcvH), as in step 4 of module M00621.

[Methylcitrate cycle (module M00982, partly present)]
1) Oxaloacetate + Propanoyl-CoA <=> 2-Methylcitrate. Reaction R00931. No gene is listed for this step.
2) 2-Methylcitrate => 2-Methyl-trans-aconitate. Reaction R11263. No gene is listed for this step.
3) 2-Methyl-trans-aconitate => (Z)-But-2-ene-1,2,3-tricarboxylate. Reaction R11264. No gene is listed for this step.
- Alternative to steps 2-3: 2-Methylcitrate => (Z)-But-2-ene-1,2,3-tricarboxylate. 2-Methylcitrate <=> (Z)-But-2-ene-1,2,3-tricarboxylate + H2O (R04424, EC 4.2.1.79). Catalysed by 2-methylcitrate dehydratase: EI545_06730.
4) (Z)-But-2-ene-1,2,3-tricarboxylate <=> (2S,3R)-3-Hydroxybutane-1,2,3-tricarboxylate. (2S,3R)-3-Hydroxybutane-1,2,3-tricarboxylate <=> (Z)-But-2-ene-1,2,3-tricarboxylate + H2O (R04425, EC 4.2.1.99). Catalysed by aconitate hydratase A / 2-methylisocitrate dehydratase: acnA.
5) (2S,3R)-3-Hydroxybutane-1,2,3-tricarboxylate <=> Succinate. Reaction R00409. No gene is listed for this step.
6) Succinate <=> Fumarate. Reaction R02164 (EI545_06945, EI545_06925, sdhC, EI545_06950), as in step 11 of module M00376.
7) Fumarate <=> (S)-Malate. Reaction R01082 (fumC), as in step 12 of module M00376.
8) (S)-Malate <=> Oxaloacetate. Reaction R00342 (mdh), as in step 7 of module M00346.

[Further reactions]
- Crotonoyl-CoA <=> (S)-3-Hydroxybutanoyl-CoA. (S)-3-Hydroxybutanoyl-CoA <=> Crotonoyl-CoA + H2O (R03026, EC 4.2.1.150, 4.2.1.17). Catalysed by short-chain-enoyl-CoA hydratase: EI545_11850, EI545_17610; 3-hydroxyacyl-CoA dehydrogenase / enoyl-CoA hydratase / 3-hydroxybutyryl-CoA epimerase: EI545_13915.
- (S)-3-Hydroxybutanoyl-CoA <=> Acetoacetyl-CoA. (S)-3-Hydroxybutanoyl-CoA + NAD+ <=> Acetoacetyl-CoA + NADH + H+ (R01975, EC 1.1.1.35). Catalysed by 3-hydroxyacyl-CoA dehydrogenase / enoyl-CoA hydratase / 3-hydroxybutyryl-CoA epimerase: EI545_13915; 3-hydroxyacyl-CoA dehydrogenase: EI545_00570.
- Succinate <=> Succinyl-CoA. ATP + Succinate + CoA <=> ADP + Orthophosphate + Succinyl-CoA (R00405, EC 6.2.1.5). Catalysed by succinyl-CoA synthetase alpha subunit: sucD (EI545_07025); succinyl-CoA synthetase beta subunit: EI545_07015.
- Pyruvate => Oxaloacetate. ATP + Pyruvate + HCO3- <=> ADP + Orthophosphate + Oxaloacetate (R00344, EC 6.4.1.1). Catalysed by pyruvate carboxylase: pyc (EI545_16730).
- Acetate <=> Acetyl phosphate. ATP + Acetate <=> ADP + Acetyl phosphate (R00315, EC 2.7.2.1). Catalysed by acetate kinase: EI545_18690.
- Acetate => Acetyl-CoA. ATP + Acetate + CoA <=> AMP + Diphosphate + Acetyl-CoA (R00235, EC 6.2.1.1). Catalysed by acetyl-CoA synthetase: acs (EI545_07555).
- Formate + Tetrahydrofolate => 10-Formyltetrahydrofolate. Tetrahydrofolate + Formate + ATP <=> ADP + Orthophosphate + 10-Formyltetrahydrofolate (R00943, EC 6.3.4.3). Catalysed by formate--tetrahydrofolate ligase: EI545_05905.
- 10-Formyltetrahydrofolate => 5,10-Methenyltetrahydrofolate. 5,10-Methenyltetrahydrofolate + H2O <=> 10-Formyltetrahydrofolate + H+ (R01655, EC 3.5.4.9). Catalysed by methylenetetrahydrofolate dehydrogenase (NADP+) / methenyltetrahydrofolate cyclohydrolase: folD (EI545_05895).
- 5,10-Methenyltetrahydrofolate => 5,10-Methylenetetrahydrofolate. 5,10-Methylenetetrahydrofolate + NADP+ <=> 5,10-Methenyltetrahydrofolate + NADPH (R01220, EC 1.5.1.5). Catalysed by methylenetetrahydrofolate dehydrogenase (NADP+) / methenyltetrahydrofolate cyclohydrolase: folD.
- 5,10-Methylenetetrahydrofolate => 5-Methyltetrahydrofolate. 5-Methyltetrahydrofolate + NAD+ <=> 5,10-Methylenetetrahydrofolate + NADH + H+ (R07168, EC 1.5.1.54). Catalysed by methylenetetrahydrofolate reductase (NADH): metF (EI545_06515), EI545_20185.
- 3-Oxopropanoate => Acetyl-CoA. 3-Oxopropanoate + CoA + NAD+ <=> Acetyl-CoA + CO2 + NADH + H+ (R00705, EC 1.2.1.18, 1.2.1.27). Catalysed by malonate-semialdehyde dehydrogenase (acetylating) / methylmalonate-semialdehyde dehydrogenase: EI545_19935.
- 3-Oxopropanoate => Acetyl-CoA. 3-Oxopropanoate + CoA + NADP+ <=> Acetyl-CoA + CO2 + NADPH + H+ (R00706, EC 1.2.1.18). Catalysed by malonate-semialdehyde dehydrogenase (acetylating) / methylmalonate-semialdehyde dehydrogenase: EI545_19935.
- Trimethylamine => 2-(Methylthio)ethanesulfonate. Trimethylamine + Coenzyme M <=> 2-(Methylthio)ethanesulfonate + Dimethylamine (R09124, EC 2.1.1.250). Catalysed by trimethylamine---corrinoid protein Co-methyltransferase: EI545_00500, EI545_01485, EI545_01850, EI545_16240.
- 2-Dehydro-3-deoxy-D-gluconate => 2-Dehydro-3-deoxy-6-phospho-D-gluconate. ATP + 2-Dehydro-3-deoxy-D-gluconate <=> ADP + 2-Dehydro-3-deoxy-6-phospho-D-gluconate (R01541, EC 2.7.1.45). Catalysed by 2-dehydro-3-deoxygluconokinase: EI545_11285.
- D-arabino-Hex-3-ulose 6-phosphate <=> D-Fructose 6-phosphate (R05339, EC 5.3.1.27). Catalysed by 6-phospho-3-hexuloisomerase: EI545_16820.
- Oxaloacetate => Phosphoenolpyruvate. ATP + Oxaloacetate <=> ADP + Phosphoenolpyruvate + CO2 (R00341, EC 4.1.1.49). Catalysed by phosphoenolpyruvate carboxykinase (ATP): EI545_08270.
- D-Ribose 5-phosphate <=> 5-Phospho-alpha-D-ribose 1-diphosphate. ATP + D-Ribose 5-phosphate <=> AMP + 5-Phospho-alpha-D-ribose 1-diphosphate (R01049, EC 2.7.6.1). Catalysed by ribose-phosphate pyrophosphokinase: EI545_13305.
- 2-Oxoglutarate <=> L-Glutamate. L-Glutamate + NADP+ + H2O <=> 2-Oxoglutarate + Ammonia + NADPH + H+ (R00248, EC 1.4.1.3). Catalysed by glutamate dehydrogenase (NAD(P)+): EI545_05655.
- (S)-Malate <=> Acetyl-CoA + Glyoxylate. (S)-Malate + CoA <=> Acetyl-CoA + H2O + Glyoxylate (R00472, EC 2.3.3.9). Catalysed by malate synthase: EI545_18320.
- Pyruvate => Acetyl-CoA. Pyruvate + CoA + NAD+ <=> Acetyl-CoA + CO2 + NADH + H+ (R00209, EC 1.2.1.104). Catalysed by pyruvate dehydrogenase E1 component subunit alpha: pdhA (EI545_19590); pyruvate dehydrogenase E1 component subunit beta: EI545_19585; pyruvate dehydrogenase E1 component: EI545_20815; dihydrolipoyl dehydrogenase: lpdA; pyruvate dehydrogenase E2 component (dihydrolipoyllysine-residue acetyltransferase): EI545_19580.
- (S)-3-Hydroxybutanoyl-CoA <=> Acetoacetyl-CoA. (S)-3-Hydroxybutanoyl-CoA + NADP+ <=> Acetoacetyl-CoA + NADPH + H+ (R01976, EC 1.1.1.157). Catalysed by 3-hydroxybutyryl-CoA dehydrogenase: EI545_08230, EI545_11385.
- 2-Oxoglutarate => Succinyl-CoA. 2-Oxoglutarate + CoA + NAD+ <=> Succinyl-CoA + CO2 + NADH + H+ (R08549, EC 1.2.1.105). Catalysed by 2-oxoglutarate dehydrogenase E1 component: EI545_07030; dihydrolipoyl dehydrogenase: lpdA.
- alpha-D-Glucose 6-phosphate <=> beta-D-Fructose 6-phosphate (R02740, EC 5.3.1.9). Catalysed by glucose-6-phosphate isomerase: EI545_00450.
- L-Serine => Ammonia + Pyruvate. L-Serine <=> Pyruvate + Ammonia (R00220, EC 4.3.1.17, 4.3.1.19). Catalysed by L-serine dehydratase: EI545_17360; threonine dehydratase: ilvA (EI545_10700), EI545_15465.
- Ammonia => Carbamoyl phosphate. ATP + Ammonia + HCO3- <=> ADP + Carbamoyl phosphate + H2O (R00150, EC 2.7.2.2). Catalysed by carbamate kinase: arcC (EI545_12250).
- Formate => CO2. Formate + NAD+ <=> H+ + CO2 + NADH (R00519, EC 1.17.1.9). Catalysed by formate dehydrogenase major subunit: EI545_09450; formate dehydrogenase iron-sulfur subunit: EI545_09455; formate dehydrogenase subunit delta: EI545_09440; formate dehydrogenase subunit gamma: EI545_09460.
- Dimethylamine => Methylamine. Dimethylamine + H2O + Electron-transferring flavoprotein <=> Methylamine + Formaldehyde + Reduced electron-transferring flavoprotein (R01588, EC 1.5.8.1). Catalysed by dimethylamine/trimethylamine dehydrogenase: EI545_11145, EI545_19315.
- Trimethylamine => Dimethylamine. Trimethylamine + H2O + Electron-transferring flavoprotein <=> Dimethylamine + Formaldehyde + Reduced electron-transferring flavoprotein (R02511, EC 1.5.8.2). Catalysed by dimethylamine/trimethylamine dehydrogenase: EI545_11145, EI545_19315.
- D-Gluconic acid => 6-Phospho-D-gluconate. ATP + D-Gluconic acid <=> ADP + 6-Phospho-D-gluconate (R01737, EC 2.7.1.12). Catalysed by gluconokinase: EI545_04415.
- Formaldehyde => Formate. S-Formylglutathione + H2O <=> Formate + Glutathione (R00527, EC 3.1.2.12). Catalysed by S-formylglutathione hydrolase: fghA (EI545_08845).
- Formaldehyde => Formate. S-(Hydroxymethyl)glutathione + NAD+ <=> S-Formylglutathione + NADH + H+ (R06983, EC 1.1.1.284). Catalysed by S-(hydroxymethyl)glutathione dehydrogenase / alcohol dehydrogenase: EI545_02850.
- Formamide => Formate + Ammonia. Formamide + H2O <=> Formate + Ammonia (R00524, EC 3.5.1.49). Catalysed by formamidase: EI545_12485.
- D-Glucono-1,5-lactone => D-Gluconic acid. D-Glucono-1,5-lactone + H2O <=> D-Gluconic acid (R01519, EC 3.1.1.17). Catalysed by gluconolactonase: EI545_04390.

[Modules complete in this genome]
- Serine biosynthesis, glycerate-3P => serine (M00020)
- Cysteine biosynthesis, serine => cysteine (M00021)
- Citrate cycle, first carbon oxidation, oxaloacetate => 2-oxoglutarate (M00010)
- Glycolysis, core module involving three-carbon compounds (M00002)
- Pentose phosphate pathway (Pentose phosphate cycle) (M00004)
- PRPP biosynthesis, ribose-5P => PRPP (M00005)
- Pentose phosphate pathway, oxidative phase, glucose-6P => ribulose-5P (M00006)
- Glycolysis (Embden-Meyerhof pathway), glucose => pyruvate (M00001)
- Pentose phosphate pathway, non-oxidative phase, fructose-6P => ribose-5P (M00007)
- Entner-Doudoroff pathway, glucose-6P => glyceraldehyde-3P + pyruvate (M00008)
- Ethylmalonyl pathway (M00373)
- Propanoyl-CoA metabolism, propanoyl-CoA => succinyl-CoA (M00741)
- Glycine cleavage system (M00621)
- Pyruvate oxidation, pyruvate => acetyl-CoA (M00307)
- CAM (Crassulacean acid metabolism), light (M00169)
